KBase model GCF_000025185.1: Glycerolipid metabolism
Organism: Pirellula staleyi DSM 6068
3 reactions and 8 genes.
The model file names no subsystems; reactions are grouped by the subsystem or pathway that their identifiers have in BiGG, VMH, KEGG or MetaCyc, so a group may be only a fragment of its pathway.

reaction | equation | compartment | EC | gene rule | PMID
ATP:glycerol 3-phosphotransferase | ATP + Glycerol ⇌ ADP + H+ + Glycerol-3-phosphate | cytosol | 2.7.1.30 | PSTA_RS03820 | -
Glycerol:NAD+ oxidoreductase | NAD + Glycerol ⇌ NADH + H+ + D-Glyceraldehyde | cytosol | 1.1.1.-, 1.1.1.1, 1.1.1.21 | PSTA_RS20075 and PSTA_RS22140 and PSTA_RS02840 and PSTA_RS13680 | -
D-Glyceraldehyde:NAD+ oxidoreductase | H2O + NAD + D-Glyceraldehyde → NADH + 2 H+ + Glycerate | cytosol | 1.2.1.3 | PSTA_RS10100 and PSTA_RS11780 and PSTA_RS22120 | -